De Novo Triacylglycerol Biosynthesis TG(21:0/i-16:0/a-21:0) (SMP0035794, PW036696)

Organism: Homo sapiens
Category: Metabolic

Summary:
A triglyceride (TG, triacylglycerol, TAG, or triacylglyceride) is an ester derived from glycerol and three fatty acids. Triglycerides are the main constituents of body fat in humans and other animals, as well as vegetable fat. They are also present in the blood to enable the bidirectional transference of adipose fat and blood glucose from the liver, and are a major component of human skin oils. (Wikipedia) De novo biosynthesis of triglycerides is also known as the phosphatidic acid pathway, and it is mainly associated with the liver and adipose tissue. All membrane-localized enzymes are coloured dark green in the image. First, dihydroxyacetone phosphate (or glycerone phosphate) from glycolysis is used by the cytosolic enzyme glycerol-3-phosphate dehydrogenase [NAD(+)] to synthesize sn-glycerol 3-phosphate. Second, the mitochondrial outer membrane enzyme glycerol-3-phosphate acyltransferase esterifies an acyl-group to the sn-1 position of sn-glycerol 3-phosphate to form 1-acyl-sn-glycerol 3-phosphate (lysophosphatidic acid or LPA). The next three steps are localized to the endoplasmic reticulum membrane. The enzyme 1-acyl-sn-glycerol-3-phosphate acyltransferase converts LPA into phosphatidic acid (1,2-diacyl-sn-glycerol 3-phosphate) by esterifying an acyl-group to the sn-2 position of the glycerol backbone. Next, magnesium-dependent phosphatidate phosphatase catalyzes the conversion of phosphatidic acid into diacylglycerol. Last, the enzyme diacylglycerol O-acyltransferase synthesizes triacylglycerol from diacylglycerol and a fatty acyl-CoA.

Steps:
1. NADH + Dihydroxyacetone phosphate + Hydrogen Ion => NAD + Glycerol 3-phosphate; catalysed by Glycerol-3-phosphate dehydrogenase [NAD(+)], cytoplasmic (GPD1)
2. Heneicosanoyl-CoA + Glycerol 3-phosphate => Coenzyme A + LPA(21:0/0:0); catalysed by Glycerol-3-phosphate acyltransferase 1, mitochondrial (GPAM)
3. Isohexadecanoyl-CoA + LPA(21:0/0:0) => Coenzyme A + PA(21:0/i-16:0); catalysed by 1-acyl-sn-glycerol-3-phosphate acyltransferase alpha (AGPAT1)
4. Water + PA(21:0/i-16:0) => DG(21:0/i-16:0/0:0) + Phosphate; catalysed by Phosphatidate phosphatase LPIN1 (LPIN1)
5. DG(21:0/i-16:0/0:0) + Anteisoheneicosanoyl-CoA => Coenzyme A + TG(21:0/i-16:0/a-21:0); catalysed by Diacylglycerol O-acyltransferase 1 (DGAT1)

Linked pathways:
Glycolysis via Dihydroxyacetone phosphate

Proteins:
Glycerol-3-phosphate acyltransferase 1, mitochondrial (GPAM, Q9HCL2); Glycerol-3-phosphate dehydrogenase [NAD(+)], cytoplasmic (GPD1, P21695); 1-acyl-sn-glycerol-3-phosphate acyltransferase alpha (AGPAT1, Q99943); Diacylglycerol O-acyltransferase 1 (DGAT1, O75907); Phosphatidate phosphatase LPIN1 (LPIN1, Q14693)

Metabolites:
Anteisoheneicosanoyl-CoA; Coenzyme A; DG(21:0/i-16:0/0:0); Dihydroxyacetone phosphate; Glycerol 3-phosphate; Heneicosanoyl-CoA; Hydrogen Ion; Isohexadecanoyl-CoA; LPA(21:0/0:0); NAD; NADH; PA(21:0/i-16:0); Phosphate; TG(21:0/i-16:0/a-21:0); Water

References:
PMID 18238778, PMID 21873652, PMID 16214399, PMID 8944226, PMID 24549054, PMID 7772607, PMID 14702039, PMID 17974005